palmitoleate biosynthesis I (from (5Z)-dodec-5-enoate) in Lachnobacterium bovis NK4B19
Subsystem of Lachnobacterium_bovis_NK4B19_[LacbovNK4B19_FD]-draft (thh32/MiMiC2), a genome-scale metabolic model of Lachnobacterium bovis NK4B19. It holds 30 reactions and 3 genes.

reaction | equation | compartment | EC | gene rule | PMID
rxn05336_c0: (3R)-3-Hydroxypalmitoyl-[acyl-carrier-protein]:NADP+ oxidoreductase | NADP + R-3-hydroxypalmitoyl-acyl-carrierprotein- <-> H+ + NADPH + 3-oxohexadecanoyl-acp | cytosol | 1.1.1.100 | scaffold00025_18682_19395 | -
rxn05337_c0: (3R)-3-Hydroxyhexanoyl-[acyl-carrier-protein]:NADP+ oxidoreductase | NADP + D-3-Hydroxyhexanoyl-[acp] <-> H+ + NADPH + 3-Oxohexanoyl-[acp] | cytosol | 1.1.1.100 | scaffold00025_18682_19395 | -
rxn05339_c0: (3R)-3-Hydroxybutanoyl-[acyl-carrier protein]:NADP+ oxidoreductase | NADP + (R)-3-Hydroxybutanoyl-[acyl-carrier protein] <-> H+ + NADPH + Acetoacetyl-ACP | cytosol | 1.1.1.100 | scaffold00025_18682_19395 | -
rxn05340_c0: (3R)-3-Hydroxydodecanoyl-[acyl-carrier-protein]:NADP+ oxidoreductase | NADP + D-3-Hydroxydodecanoyl-[acp] <-> H+ + NADPH + 3-oxododecanoyl-acp | cytosol | 1.1.1.100 | scaffold00025_18682_19395 | -
rxn05341_c0: (3R)-3-Hydroxyoctanoyl-[acyl-carrier-protein]:NADP+ oxidoreductase | NADP + (R)-3-Hydroxyoctanoyl-[acyl-carrier protein] <-> H+ + NADPH + 3-oxooctanoyl-acp | cytosol | 1.1.1.100 | scaffold00025_18682_19395 | -
rxn05342_c0: (3R)-3-Hydroxytetradecanoyl-[acyl-carrier-protein]:NADP+ oxidoreductase | NADP + HMA <-> H+ + NADPH + 3-oxotetradecanoyl-acp | cytosol | 1.1.1.100 | scaffold00025_18682_19395 | -
rxn05343_c0: Octanoyl-[acyl-carrier protein]:malonyl-[acyl-carrier-protein] C-acyltransferase (decarboxylating) | H+ + Octanoyl-ACP + Malonyl-acyl-carrierprotein- -> CO2 + 3-oxodecanoyl-acp + ACP | cytosol | 2.3.1.179, 2.3.1.41 | scaffold00025_19443_20684 or scaffold00025_14678_15601 | -
rxn05338_c0: (3R)-3-Hydroxydecanoyl-[acyl-carrier-protein]:NADP+ oxidoreductase | H+ + NADPH + 3-oxodecanoyl-acp -> NADP + (R)-3-Hydroxydecanoyl-[acyl-carrier protein] | cytosol | 1.1.1.100 | scaffold00025_18682_19395 | -
rxn05344_c0: Tetradecanoyl-[acyl-carrier protein]:malonyl-[acyl-carrier-protein] C-acyltransferase (decarboxylating) | H+ + Malonyl-acyl-carrierprotein- + Myristoyl-ACP -> CO2 + 3-oxohexadecanoyl-acp + ACP | cytosol | 2.3.1.179, 2.3.1.41 | scaffold00025_19443_20684 or scaffold00025_14678_15601 | -
rxn05345_c0: dodecanoyl-[acyl-carrier-protein]:malonyl-[acyl-carrier-protein] C-acyltransferase (decarboxylating) | H+ + Malonyl-acyl-carrierprotein- + Dodecanoyl-ACP -> CO2 + 3-oxotetradecanoyl-acp + ACP | cytosol | 2.3.1.179, 2.3.1.41 | scaffold00025_19443_20684 or scaffold00025_14678_15601 | -
rxn05346_c0: butyryl-[acyl-carrier protein]:malonyl-[acyl-carrier-protein] C-acyltransferase (decarboxylating) | H+ + Malonyl-acyl-carrierprotein- + Butyryl-ACP -> CO2 + 3-Oxohexanoyl-[acp] + ACP | cytosol | 2.3.1.179, 2.3.1.41 | scaffold00025_19443_20684 or scaffold00025_14678_15601 | -
rxn05348_c0: Decanoyl-[acyl-carrier protein]:malonyl-[acyl-carrier-protein] C-acyltransferase (decarboxylating) | H+ + Malonyl-acyl-carrierprotein- + Decanoyl-ACP -> CO2 + 3-oxododecanoyl-acp + ACP | cytosol | 2.3.1.179, 2.3.1.41 | scaffold00025_19443_20684 or scaffold00025_14678_15601 | -
rxn05350_c0: hexanoyl-[acyl-carrier protein]:malonyl-[acyl-carrier-protein] C-acyltransferase (decarboxylating) | H+ + Malonyl-acyl-carrierprotein- + Hexanoyl-ACP -> CO2 + 3-oxooctanoyl-acp + ACP | cytosol | 2.3.1.179, 2.3.1.41 | scaffold00025_19443_20684 or scaffold00025_14678_15601 | -
rxn07997_c0: 3-oxoacyl-[acyl-carrier-protein] synthase (n-C12:1) | H+ + Malonyl-acyl-carrierprotein- + cis-dec-3-enoyl-[acyl-carrier protein] -> CO2 + ACP + 3-oxo-cis-dodec-5-enoyl-[acyl-carrier protein] | cytosol | 2.3.1.179, 2.3.1.41 | scaffold00025_19443_20684 | -
rxn07987_c0: 3-oxoacyl-[acyl-carrier-protein] reductase (n-C12:1) | H+ + NADPH + 3-oxo-cis-dodec-5-enoyl-[acyl-carrier protein] <-> NADP + (R)-3-hydroxy-cis-dodec-5-enoyl-[acyl-carrier protein] | cytosol | 1.1.1.100 | scaffold00025_18682_19395 | -
rxn07998_c0: 3-oxoacyl-[acyl-carrier-protein] synthase (n-C14:1) | H+ + Malonyl-acyl-carrierprotein- + cis-dodec-5-enoyl-[acyl-carrier protein] -> CO2 + ACP + 3-oxo-cis-myristol-7-eoyl-[acyl-carrier protein] | cytosol | 2.3.1.179, 2.3.1.41 | scaffold00025_19443_20684 | -
rxn07989_c0: 3-oxoacyl-[acyl-carrier-protein] reductase (n-C14:1) | H+ + NADPH + 3-oxo-cis-myristol-7-eoyl-[acyl-carrier protein] <-> NADP + (R)-3-hydroxy-cis-myristol-7-eoyl-[acyl-carrier protein] | cytosol | 1.1.1.100 | scaffold00025_18682_19395 | -
rxn08000_c0: 3-oxoacyl-[acyl-carrier-protein] synthase (n-C16:1) | H+ + Malonyl-acyl-carrierprotein- + Tetradecenoyl-ACP -> CO2 + ACP + 3-oxo-cis-palm-9-eoyl-[acyl-carrier protein] | cytosol | 2.3.1.179, 2.3.1.41 | scaffold00025_19443_20684 | -
rxn07991_c0: 3-oxoacyl-[acyl-carrier-protein] reductase (n-C16:1) | H+ + NADPH + 3-oxo-cis-palm-9-eoyl-[acyl-carrier protein] <-> NADP + (R)-3-hydroxy-cis-palm-9-eoyl-[acyl-carrier protein] | cytosol | 1.1.1.100 | scaffold00025_18682_19395 | -
rxn08001_c0: 3-oxoacyl-[acyl-carrier-protein] synthase (n-C18:0) | H+ + Malonyl-acyl-carrierprotein- + Palmitoyl-ACP -> CO2 + ACP + 3-Oxooctadecanoyl-[acyl-carrier protein] | cytosol | 2.3.1.179, 2.3.1.41 | scaffold00025_19443_20684 | -
rxn07992_c0: 3-oxoacyl-[acyl-carrier-protein] reductase (n-C18:0) | H+ + NADPH + 3-Oxooctadecanoyl-[acyl-carrier protein] <-> NADP + R-3-Hydroxyoctadecanoyl-acyl-carrierprotein- | cytosol | 1.1.1.100 | scaffold00025_18682_19395 | -
rxn08002_c0: 3-oxoacyl-[acyl-carrier-protein] synthase (n-C18:1) | H+ + Malonyl-acyl-carrierprotein- + Hexadecenoyl-ACP -> CO2 + ACP + 3-oxo-cis-vacc-11-enoyl-[acyl-carrier protein] | cytosol | 2.3.1.179, 2.3.1.41 | scaffold00025_19443_20684 | -
rxn07993_c0: 3-oxoacyl-[acyl-carrier-protein] reductase (n-C18:1) | H+ + NADPH + 3-oxo-cis-vacc-11-enoyl-[acyl-carrier protein] <-> NADP + (R)-3-hydroxy-cis-vacc-11-enoyl-[acyl-carrier protein] | cytosol | 1.1.1.100 | scaffold00025_18682_19395 | -
rxn13667_c0: b-ketoacyl synthetase (Iso-C14:0) | 12 H+ + 8 NADPH + 4 Malonyl-acyl-carrierprotein- + Iso-C6:0 ACP -> 4 H2O + 4 CO2 + 8 NADP + 4 ACP + Iso-C14:0 ACP | cytosol | 2.3.1.179, 2.3.1.41 | scaffold00025_19443_20684 | -
rxn13668_c0: b-ketoacyl synthetase (Iso-C15:0) | 12 H+ + 8 NADPH + 4 Malonyl-acyl-carrierprotein- + Iso-C7:0 ACP -> 4 H2O + 4 CO2 + 8 NADP + 4 ACP + iso-C15:0 ACP | cytosol | 2.3.1.179, 2.3.1.41 | scaffold00025_19443_20684 | -
rxn13669_c0: b-ketoacyl synthetase (C15:0) | 15 H+ + 10 NADPH + 5 Malonyl-acyl-carrierprotein- + Fatty Acid (n-C5:0 ACP) -> 5 H2O + 5 CO2 + 10 NADP + 5 ACP + pentadecanoyl-ACP (n-C15:0ACP) | cytosol | 2.3.1.179, 2.3.1.41 | scaffold00025_19443_20684 | -
rxn13671_c0: b-ketoacyl synthetase (Iso-C16:0) | 15 H+ + 10 NADPH + 5 Malonyl-acyl-carrierprotein- + Iso-C6:0 ACP -> 5 H2O + 5 CO2 + 10 NADP + 5 ACP + Iso-C16:0 ACP | cytosol | 2.3.1.179, 2.3.1.41 | scaffold00025_19443_20684 | -
rxn13673_c0: b-ketoacyl synthetase (C17:0) | 18 H+ + 12 NADPH + 6 Malonyl-acyl-carrierprotein- + Fatty Acid (n-C5:0 ACP) -> 6 H2O + 6 CO2 + 12 NADP + 6 ACP + heptadecanoyl-ACP (n-C17:0ACP) | cytosol | 2.3.1.179, 2.3.1.41 | scaffold00025_19443_20684 | -
rxn27984_c0: MALONYL-ACPDECARBOX-RXN | H+ + Malonyl-acyl-carrierprotein- -> CO2 + Acetyl-ACP | cytosol | 2.3.1.179, 2.3.1.41 | scaffold00025_19443_20684 | -
rxn05347_c0: Acyl-[acyl-carrier-protein]:malonyl-[acyl-carrier-protein] C-acyltransferase (decarboxylating) | H+ + Malonyl-acyl-carrierprotein- + Acetyl-ACP -> CO2 + Acetoacetyl-ACP + ACP | cytosol | 2.3.1.179, 2.3.1.41 | scaffold00025_19443_20684 or scaffold00025_14678_15601 | -

Genes: scaffold00025_18682_19395, scaffold00025_19443_20684, scaffold00025_14678_15601